Model Exported from COBRA Toolbox (emilpaulitz/PCM): MetaCyc:ammonia assimilation cycle II
Organism: an organism or community that the file does not name
4 reactions and 4 genes.

1. Gln synthetase (GlnS_h), EC 6.3.1.2
   Adenosine 5-triphosphate + Glutamate + Ammonia + 1.55063 prot_G01569 => Adenosine 5-diphosphate + Orthophosphate + Glutamine + H+, proton  (chloroplast)
   Genes: ATJea_5G35950

2. L-glutamate:ferredoxin oxidoreductase (transaminating) (R00021_EXP_1), EC 1.4.7.1
   alpha-Ketoglutarate, 2-Oxoglutarate + Glutamine + 2 H+, proton + 2 Reduced ferredoxin + 0.30047 prot_G00578 => 2 Glutamate + 2 Oxidized ferredoxin  (chloroplast)
   Genes: ATJea_2G40170

3. L-glutamate:ferredoxin oxidoreductase (transaminating) (R00021_EXP_2), EC 1.4.7.1
   alpha-Ketoglutarate, 2-Oxoglutarate + Glutamine + 2 H+, proton + 2 Reduced ferredoxin + 0.298901 prot_G01334 => 2 Glutamate + 2 Oxidized ferredoxin  (chloroplast)
   Genes: ATJea_5G13080

4. L-glutamate:ferredoxin oxidoreductase (transaminating) (R00021_EXP_3), EC 1.4.7.1
   alpha-Ketoglutarate, 2-Oxoglutarate + Glutamine + 2 H+, proton + 2 Reduced ferredoxin + 0.409329 prot_G01313 => 2 Glutamate + 2 Oxidized ferredoxin  (chloroplast)
   Genes: ATJea_5G52320

Genes: ATJea_5G35950, ATJea_2G40170, ATJea_5G13080, ATJea_5G52320